Path2Models BMID000000142510: Inositol phosphate metabolism
Organism: Simiduia agarivorans (strain DSM 21679 / JCM 13881 / BCRC 17597 / SA1)
6 reactions and 4 genes.
The model assigns no subsystems; reactions are grouped by the KEGG pathway of their KEGG reaction, so a group may be only a fragment of its pathway. Arrows are two-way because the pipeline did not curate directions.

1. D-glyceraldehyde-3-phosphate aldose-ketose-isomerase (MNXR5115_i), EC 5.3.1.1
   glycerone phosphate <-> D-glyceraldehyde 3-phosphate  (intracellular)
   Genes: M5M_07365
   KEGG R01015

2. 1D-myo-Inositol 3-phosphate phosphohydrolase (MNXR3546_i), EC 3.1.3.25
   H2O + 1D-myo-inositol 3-phosphate(2-) <-> myo-inositol + phosphate  (intracellular)
   Genes: M5M_04770
   KEGG R01187

3. 1D-myo-Inositol 4-phosphate phosphohydrolase (MNXR3547_i), EC 3.1.3.25
   H2O + 1D-myo-inositol 4-phosphate(2-) <-> myo-inositol + phosphate  (intracellular)
   Genes: M5M_04770
   KEGG R01186

4. 1D-myo-Inositol 1-phosphate phosphohydrolase (MNXR3542_i), EC 3.1.3.25
   H2O + 1D-myo-inositol 1-phosphate(2-) <-> myo-inositol + phosphate  (intracellular)
   Genes: M5M_04770
   KEGG R01185

5. 3-Oxopropanoate:NAD+ oxidoreductase (decarboxylating, CoA-acetylating) (MNXR3607_i), EC 1.2.1.-, 1.2.1.18, 1.2.1.27
   CoA + 3-oxopropanoate + NAD(+) <-> NADH(2-) + CO(2) + acetyl-CoA(4-)  (intracellular)
   Genes: M5M_01990 or M5M_10610
   KEGG R00705

6. 3-Oxopropanoate:NADP+ oxidoreductase (decarboxylating, CoA-acetylating) (MNXR5704_i), EC 1.2.1.-, 1.2.1.18
   CO(2) + acetyl-CoA(4-) + NADPH <-> CoA + 3-oxopropanoate + NADP(+)  (intracellular)
   Genes: M5M_01990 or M5M_10610
   KEGG R00706

Genes: M5M_07365, M5M_01990, M5M_10610, M5M_04770